Riboflavin metabolism - Ehrlichia chaffeensis Saint Vincent
KEGG pathway echv00740
Organism: Ehrlichia chaffeensis Saint Vincent (Prokaryotes > Bacteria > Alphaproteobacteria > Ehrlichia)
Derived from the reference map by orthology, which does not show that the pathway is active here.
Class: Metabolism > Metabolism of cofactors and vitamins

Riboflavin biosynthesis, plants and bacteria, GTP => riboflavin/FMN/FAD (module M00125, partly present)
(1) GTP => 2,5-Diamino-6-(5-phospho-D-ribosylamino)pyrimidin-4(3H)-one. GTP + 4 H2O <=> Formate + 2,5-Diamino-6-(5-phospho-D-ribosylamino)pyrimidin-4(3H)-one + 2 Orthophosphate (R00425, EC 3.5.4.25). Catalysed by GTP cyclohydrolase II: ECHSTV_1014.
(2) 2,5-Diamino-6-(5-phospho-D-ribosylamino)pyrimidin-4(3H)-one => 5-Amino-6-(5'-phosphoribosylamino)uracil. 2,5-Diamino-6-(5-phospho-D-ribosylamino)pyrimidin-4(3H)-one + H2O <=> 5-Amino-6-(5'-phosphoribosylamino)uracil + Ammonia (R03459, EC 3.5.4.26). Catalysed by diaminohydroxyphosphoribosylaminopyrimidine deaminase / 5-amino-6-(5-phosphoribosylamino)uracil reductase: ribD (ECHSTV_0910).
(3) 5-Amino-6-(5'-phosphoribosylamino)uracil => 5-Amino-6-(5'-phospho-D-ribitylamino)uracil. 5-Amino-6-(5'-phospho-D-ribitylamino)uracil + NADP+ <=> 5-Amino-6-(5'-phosphoribosylamino)uracil + NADPH + H+ (R03458, EC 1.1.1.193). Catalysed by diaminohydroxyphosphoribosylaminopyrimidine deaminase / 5-amino-6-(5-phosphoribosylamino)uracil reductase: ribD.
(4) 5-Amino-6-(5'-phospho-D-ribitylamino)uracil => 5-Amino-6-(1-D-ribitylamino)uracil. Reaction R07280. No gene is listed for this step.
(5) New starting compound: D-Ribulose 5-phosphate => L-3,4-Dihydroxybutan-2-one 4-phosphate. D-Ribulose 5-phosphate <=> L-3,4-Dihydroxybutan-2-one 4-phosphate + Formate (R07281, EC 4.1.99.12). Catalysed by 3,4-dihydroxy 2-butanone 4-phosphate synthase: ribB (ECHSTV_0946).
(6) 5-Amino-6-(1-D-ribitylamino)uracil + L-3,4-Dihydroxybutan-2-one 4-phosphate => 6,7-Dimethyl-8-(D-ribityl)lumazine. 5-Amino-6-(1-D-ribitylamino)uracil + L-3,4-Dihydroxybutan-2-one 4-phosphate <=> 6,7-Dimethyl-8-(D-ribityl)lumazine + 2 H2O + Orthophosphate (R04457, EC 2.5.1.78). Catalysed by 6,7-dimethyl-8-ribityllumazine synthase: ribH (ECHSTV_0349).
(7) 6,7-Dimethyl-8-(D-ribityl)lumazine => Riboflavin. 2 6,7-Dimethyl-8-(D-ribityl)lumazine <=> Riboflavin + 5-Amino-6-(1-D-ribitylamino)uracil (R00066, EC 2.5.1.9). Catalysed by riboflavin synthase: ribE (ECHSTV_0846).
(8) Riboflavin => FMN. ATP + Riboflavin <=> ADP + FMN (R00549, EC 2.7.1.26). Catalysed by riboflavin kinase / FMN adenylyltransferase: ribF (ECHSTV_0113).
(9) FMN => FAD. ATP + FMN <=> Diphosphate + FAD (R00161, EC 2.7.7.2). Catalysed by riboflavin kinase / FMN adenylyltransferase: ribF.
